Pathway: O-Antigen nucleotide sugar biosynthesis - Pseudoalteromonas sp. MM1
KEGG pathway psmm00541
Organism: Pseudoalteromonas sp. MM1 (Prokaryotes > Bacteria > other Gammaproteobacteria > Pseudoalteromonas)
Projected from a reference pathway through KEGG orthologs, so not all of it need apply to this organism.
Class: Metabolism > Glycan biosynthesis and metabolism

CMP-8eLeg5Ac7Ac biosynthesis, UDP-GlcNAc => CMP-8eLeg5Ac7Ac (module M01008, complete in this genome):
(1) UDP-N-acetyl-alpha-D-glucosamine => UDP-2-acetamido-2,6-dideoxy-beta-L-arabino-hexos-4-ulose. UDP-N-acetyl-alpha-D-glucosamine <=> UDP-2-acetamido-2,6-dideoxy-beta-L-arabino-hexos-4-ulose + H2O (R09697, EC 4.2.1.115). Catalysed by UDP-N-acetylglucosamine 4,6-dehydratase: PspMM1_04570.
(2) UDP-2-acetamido-2,6-dideoxy-beta-L-arabino-hexos-4-ulose => UDP-4-amino-4,6-dideoxy-N-acetyl-beta-L-idosamine. UDP-2-acetamido-2,6-dideoxy-beta-L-arabino-hexos-4-ulose + L-Glutamate <=> UDP-4-amino-4,6-dideoxy-N-acetyl-beta-L-idosamine + 2-Oxoglutarate (R12606, EC 2.6.1.-). Catalysed by UDP-4-amino-4,6-dideoxy-N-acetyl-beta-L-idosamine transaminase / UDP-N-acetylbacillosamine transaminase: PspMM1_04580.
(3) UDP-4-amino-4,6-dideoxy-N-acetyl-beta-L-idosamine => UDP-2,4-diacetamido-2,4,6-trideoxy-beta-L-idose. UDP-4-amino-4,6-dideoxy-N-acetyl-beta-L-idosamine + Acetyl-CoA <=> UDP-2,4-diacetamido-2,4,6-trideoxy-beta-L-idose + CoA (R12561, EC 2.3.1.-). Catalysed by UDP-4-amino-4,6-dideoxy-N-acetyl-beta-L-idosamine acetyltransferase: pglB (PspMM1_04610).
(4) UDP-2,4-diacetamido-2,4,6-trideoxy-beta-L-idose <=> UDP-2,4-diacetamido-2,4,6-trideoxy-beta-L-gulose (R12563, EC 5.1.3.-). Catalysed by UDP-2,4-diacetamido-2,4,6-trideoxy-beta-L-idose 2-epimerase: PspMM1_04590.
(5) UDP-2,4-diacetamido-2,4,6-trideoxy-beta-L-gulose => 2,4-Diacetamido-2,4,6-trideoxy-beta-L-gulose. UDP-2,4-diacetamido-2,4,6-trideoxy-beta-L-gulose + H2O <=> 2,4-Diacetamido-2,4,6-trideoxy-beta-L-gulose + UDP (R12564, EC 3.6.1.-). Catalysed by UDP-2,4-diacetamido-2,4,6-trideoxy-beta-L-gulopyranose hydrolase / UDP-2-acetamido-4-(D-alanylamino)-2,4,6-trideoxy-alpha-D-mannopyranose hydrolase: PspMM1_04620.
(6) 2,4-Diacetamido-2,4,6-trideoxy-beta-L-gulose => 5,7-Diacetamido-3,5,7,9-tetradeoxy-L-glycero-D-galacto-non-2-ulosonic acid. 2,4-Diacetamido-2,4,6-trideoxy-beta-L-gulose + Phosphoenolpyruvate + H2O <=> 5,7-Diacetamido-3,5,7,9-tetradeoxy-L-glycero-D-galacto-non-2-ulosonic acid + Orthophosphate (R12565, EC 2.5.1.-). Catalysed by 2,4-diacetamido-2,4,6-trideoxy-beta-L-gulose transferase: neuB (PspMM1_04600).
(7) 5,7-Diacetamido-3,5,7,9-tetradeoxy-L-glycero-D-galacto-non-2-ulosonic acid => CMP-5,7-diacetamido-3,5,7,9-tetradeoxy-L-glycero-D-galacto-non-2-ulosonic acid. CTP + 5,7-Diacetamido-3,5,7,9-tetradeoxy-L-glycero-D-galacto-non-2-ulosonic acid <=> CMP-5,7-diacetamido-3,5,7,9-tetradeoxy-L-glycero-D-galacto-non-2-ulosonic acid + Diphosphate (R12568, EC 2.7.7.-). Catalysed by N,N'-diacetyl-8-epilegionaminate cytidylyltransferase: neuA (PspMM1_04640).

CMP-KDO biosynthesis, ribulose-5P => CMP-KDO (module M00063, complete in this genome):
(1) D-Ribulose 5-phosphate <=> D-Arabinose 5-phosphate. D-Arabinose 5-phosphate <=> D-Ribulose 5-phosphate (R01530, EC 5.3.1.13). Catalysed by arabinose-5-phosphate isomerase: kdsD (PspMM1_27440).
(2) D-Arabinose 5-phosphate => 3-Deoxy-D-manno-octulosonate 8-phosphate. 3-Deoxy-D-manno-octulosonate 8-phosphate + Orthophosphate <=> Phosphoenolpyruvate + D-Arabinose 5-phosphate + H2O (R03254, EC 2.5.1.55). Catalysed by 2-dehydro-3-deoxyphosphooctonate aldolase (KDO 8-P synthase): kdsA (PspMM1_21480).
(3) 3-Deoxy-D-manno-octulosonate 8-phosphate => 3-Deoxy-D-manno-octulosonate. 3-Deoxy-D-manno-octulosonate 8-phosphate + H2O <=> 3-Deoxy-D-manno-octulosonate + Orthophosphate (R03350, EC 3.1.3.45). Catalysed by 3-deoxy-D-manno-octulosonate 8-phosphate phosphatase (KDO 8-P phosphatase): kdsC (PspMM1_27450).
(4) 3-Deoxy-D-manno-octulosonate => CMP-3-deoxy-D-manno-octulosonate. CTP + 3-Deoxy-D-manno-octulosonate <=> Diphosphate + CMP-3-deoxy-D-manno-octulosonate (R03351, EC 2.7.7.38). Catalysed by 3-deoxy-manno-octulosonate cytidylyltransferase (CMP-KDO synthetase): kdsB (PspMM1_17110).

UDP-QuiNAc biosynthesis, UDP-GlcNAc => UDP-QuiNAc (module M01009, complete in this genome):
(1) UDP-N-acetyl-alpha-D-glucosamine => UDP-2-acetamido-4-dehydro-2,6-dideoxyglucose. UDP-N-acetyl-alpha-D-glucosamine <=> UDP-2-acetamido-4-dehydro-2,6-dideoxyglucose + H2O (R10266, EC 4.2.1.135). Catalysed by UDP-N-acetylglucosamine 4,6-dehydratase: wbfY (PspMM1_04460); UDP-N-acetylglucosamine 4,6-dehydratase: PspMM1_04570.
(2) UDP-2-acetamido-4-dehydro-2,6-dideoxyglucose => UDP-2-acetamido-2,6-dideoxy-alpha-D-glucose. UDP-2-acetamido-4-dehydro-2,6-dideoxyglucose + NADPH + H+ <=> UDP-2-acetamido-2,6-dideoxy-alpha-D-glucose + NADP+ (R12556, EC 1.1.1.426). Catalysed by UDP-N-acetyl-alpha-D-quinovosamine dehydrogenase: PspMM1_04430. Alternatively: UDP-2-acetamido-4-dehydro-2,6-dideoxyglucose + NADH + H+ <=> UDP-2-acetamido-2,6-dideoxy-alpha-D-glucose + NAD+ (R12760, EC 1.1.1.426). Catalysed by UDP-N-acetyl-alpha-D-quinovosamine dehydrogenase: PspMM1_04430.

UDP-ManNAcA biosynthesis, UDP-GlcNAc => UDP-ManNAcA (module M01014, complete in this genome):
(1) UDP-N-acetyl-alpha-D-glucosamine <=> UDP-N-acetyl-D-mannosamine (R00420, EC 5.1.3.14). Catalysed by UDP-N-acetylglucosamine 2-epimerase (non-hydrolysing): nfrC (PspMM1_13530).
(2) UDP-N-acetyl-D-mannosamine => UDP-N-acetyl-D-mannosaminouronate. UDP-N-acetyl-D-mannosamine + 2 NAD+ + H2O <=> UDP-N-acetyl-D-mannosaminouronate + 2 NADH + 2 H+ (R03317, EC 1.1.1.336). Catalysed by UDP-N-acetyl-D-mannosaminuronic acid dehydrogenase: wecC (PspMM1_13540).

ADP-LDmanHep biosynthesis, sedoheptulose-7P => ADP-LDmanHep (module M00064, partly present):
(1) Sedoheptulose 7-phosphate <=> D-glycero-beta-D-manno-Heptose 7-phosphate (R05645, EC 5.3.1.28). Catalysed by D-sedoheptulose 7-phosphate isomerase: gmhA (PspMM1_07830).
(2) D-glycero-beta-D-manno-Heptose 7-phosphate => D-glycero-beta-D-manno-Heptose 1,7-bisphosphate. ATP + D-glycero-beta-D-manno-Heptose 7-phosphate <=> ADP + D-glycero-beta-D-manno-Heptose 1,7-bisphosphate (R05646, EC 2.7.1.167). Catalysed by D-beta-D-heptose 7-phosphate kinase / D-beta-D-heptose 1-phosphate adenosyltransferase: hldE (PspMM1_07840).
(3) D-glycero-beta-D-manno-Heptose 1,7-bisphosphate => D-glycero-beta-D-manno-Heptose 1-phosphate. D-glycero-beta-D-manno-Heptose 1,7-bisphosphate + H2O <=> D-glycero-beta-D-manno-Heptose 1-phosphate + Orthophosphate (R05647, EC 3.1.3.82). Catalysed by D-glycero-D-manno-heptose 1,7-bisphosphate phosphatase: PspMM1_07900.
(4) D-glycero-beta-D-manno-Heptose 1-phosphate => ADP-D-glycero-beta-D-manno-heptose. ATP + D-glycero-beta-D-manno-Heptose 1-phosphate <=> Diphosphate + ADP-D-glycero-beta-D-manno-heptose (R05644, EC 2.7.7.70). Catalysed by D-beta-D-heptose 7-phosphate kinase / D-beta-D-heptose 1-phosphate adenosyltransferase: hldE.
(5) ADP-D-glycero-beta-D-manno-heptose => ADP-L-glycero-beta-D-manno-heptose. Reaction R05176. No gene is listed for this step.

dTDP-D-Fuc4NAc biosynthesis, Glc-1P => dTDP-D-Fuc4NAc (module M01025, partly present):
(1) D-Glucose 1-phosphate => dTDP-glucose. dTTP + D-Glucose 1-phosphate <=> Diphosphate + dTDP-glucose (R02328, EC 2.7.7.24). Catalysed by glucose-1-phosphate thymidylyltransferase: rmlA (PspMM1_04310).
(2) dTDP-glucose => dTDP-4-oxo-6-deoxy-D-glucose. dTDP-glucose <=> dTDP-4-oxo-6-deoxy-D-glucose + H2O (R06513, EC 4.2.1.46). Catalysed by dTDP-glucose 4,6-dehydratase: PspMM1_04300.
(3) dTDP-4-oxo-6-deoxy-D-glucose => dTDP-4-amino-4,6-dideoxy-D-galactose. dTDP-4-amino-4,6-dideoxy-D-galactose + 2-Oxoglutarate <=> dTDP-4-oxo-6-deoxy-D-glucose + L-Glutamate (R04438, EC 2.6.1.59). Catalysed by dTDP-4-amino-4,6-dideoxygalactose transaminase: b3791 (PspMM1_04340).
(4) dTDP-4-amino-4,6-dideoxy-D-galactose => dTDP-4-acetamido-4,6-dideoxy-alpha-D-galactose. Reaction R10142. No gene is listed for this step.

GDP-DDmanHep biosynthesis, sedoheptulose-7P => GDP-DDmanHep (module M01028, partly present):
(1) Sedoheptulose 7-phosphate <=> D-glycero-alpha-D-manno-Heptose 7-phosphate (R09769, EC 5.3.1.28). Catalysed by D-sedoheptulose 7-phosphate isomerase: gmhA.
(2) D-glycero-alpha-D-manno-Heptose 7-phosphate => D-glycero-alpha-D-manno-Heptose 1,7-bisphosphate. Reaction R09770. No gene is listed for this step.
(3) D-glycero-alpha-D-manno-Heptose 1,7-bisphosphate => D-glycero-alpha-D-manno-Heptose 1-phosphate. D-glycero-alpha-D-manno-Heptose 1,7-bisphosphate + H2O <=> D-glycero-alpha-D-manno-Heptose 1-phosphate + Orthophosphate (R09771, EC 3.1.3.83). Catalysed by D-glycero-D-manno-heptose 1,7-bisphosphate phosphatase: PspMM1_07900.
(4) D-glycero-alpha-D-manno-Heptose 1-phosphate => GDP-D-glycero-alpha-D-manno-heptose. Reaction R09772. No gene is listed for this step.

Further reactions:
UDP-2-acetamido-4-dehydro-2,6-dideoxyglucose => UDP-2-acetamido-4-amino-2,4,6-trideoxy-alpha-D-glucose. UDP-2-acetamido-4-amino-2,4,6-trideoxy-alpha-D-glucose + 2-Oxoglutarate <=> UDP-2-acetamido-4-dehydro-2,6-dideoxyglucose + L-Glutamate (R04529, EC 2.6.1.34). Catalysed by UDP-4-amino-4,6-dideoxy-N-acetyl-beta-L-idosamine transaminase / UDP-N-acetylbacillosamine transaminase: PspMM1_04580.
UDP-2-acetamido-4-(D-alanylamino)-2,4,6-trideoxy-alpha-D-mannopyranose => 2-Acetamido-4-(D-alanylamino)-2,4,6-trideoxy-D-mannopyranose. UDP-2-acetamido-4-(D-alanylamino)-2,4,6-trideoxy-alpha-D-mannopyranose + H2O <=> 2-Acetamido-4-(D-alanylamino)-2,4,6-trideoxy-D-mannopyranose + UDP (R12559, EC 3.6.1.-). Catalysed by UDP-2,4-diacetamido-2,4,6-trideoxy-beta-L-gulopyranose hydrolase / UDP-2-acetamido-4-(D-alanylamino)-2,4,6-trideoxy-alpha-D-mannopyranose hydrolase: PspMM1_04620.
UDP-glucose => UDP-glucuronate. UDP-glucose + H2O + 2 NAD+ <=> UDP-glucuronate + 2 NADH + 2 H+ (R00286, EC 1.1.1.22). Catalysed by UDPglucose 6-dehydrogenase: PspMM1_04750.
D-Mannose 1-phosphate <=> GDP-mannose. GTP + D-Mannose 1-phosphate <=> Diphosphate + GDP-mannose (R00885, EC 2.7.7.13). Catalysed by mannose-1-phosphate guanylyltransferase: PspMM1_31140.
D-Glucose 1-phosphate <=> UDP-glucose. UTP + D-Glucose 1-phosphate <=> Diphosphate + UDP-glucose (R00289, EC 2.7.7.9). Catalysed by UTP--glucose-1-phosphate uridylyltransferase: galU_1 (PspMM1_04790), galU_2 (PspMM1_13520), galU_3 (PspMM1_23920).
N-Acetyl-alpha-D-glucosamine 1-phosphate => UDP-N-acetyl-alpha-D-glucosamine. UTP + N-Acetyl-alpha-D-glucosamine 1-phosphate <=> Diphosphate + UDP-N-acetyl-alpha-D-glucosamine (R00416, EC 2.7.7.23). Catalysed by bifunctional UDP-N-acetylglucosamine pyrophosphorylase / glucosamine-1-phosphate N-acetyltransferase: glmU (PspMM1_32220).

Modules complete in this genome:
CMP-KDO biosynthesis, ribulose-5P => CMP-KDO (M00063)
UDP-QuiNAc biosynthesis, UDP-GlcNAc => UDP-QuiNAc (M01009)
UDP-ManNAcA biosynthesis, UDP-GlcNAc => UDP-ManNAcA (M01014)
CMP-8eLeg5Ac7Ac biosynthesis, UDP-GlcNAc => CMP-8eLeg5Ac7Ac (M01008)
